Cysteine and methionine metabolism in Firmicutes bacterium CAG:475 (metagenomic species pangenome msp_0567)
Subsystem of Gut microbiome atlas model msp_0567, a genome-scale metabolic model of Firmicutes bacterium CAG:475 (metagenomic species pangenome msp_0567). It holds 27 reactions.
The model file names no subsystems; reactions are grouped by the subsystem or pathway that their identifiers have in BiGG, VMH, KEGG or MetaCyc, so a group may be only a fragment of its pathway.

1. serine O-acetyltransferase (rxn00423), EC 2.3.1.30
   Acetyl-CoA + L-Serine -> CoA + O-Acetyl-L-serine  (cytosol)

2. O3-Acetyl-L-serine acetate-lyase (adding hydrogen sulfide) (rxn00649), EC 2.5.1.47, 2.5.1.65, 4.2.99.8
   H2S + O-Acetyl-L-serine -> Acetate + H+ + L-Cysteine  (cytosol)

3. L-Cysteine L-homocysteine-lyase (deaminating) (rxn00566), EC 4.1.99.1, 4.4.1.1, 4.4.1.8
   H2O + L-Cysteine -> NH3 + Pyruvate + H2S  (cytosol)

4. L-Cystine Lysteine-lyase (deaminating) (rxn01735), EC 4.4.1.1, 4.4.1.8
   H2O + L-Cystine <-> NH3 + Pyruvate + Thiocysteine  (cytosol)

5. O-Acetyl-L-homoserine acetate-lyase (adding methanethiol) (rxn00952), EC 2.5.1.49, 4.2.99.8, 4.2.99.10
   H2S + O-Acetyl-L-homoserine -> Acetate + H+ + Homocysteine  (cytosol)

6. 5-Methyltetrahydrofolate:L-homocysteine S-methyltransferase (rxn00693), EC 2.1.1.13, 2.1.1.14
   5-Methyltetrahydrofolate + Homocysteine -> L-Methionine + Tetrahydrofolate  (cytosol)

7. ATP:L-methione S-adenosyltransferase (rxn00126), EC 2.5.1.6
   H2O + ATP + L-Methionine <-> Phosphate + PPi + S-Adenosyl-L-methionine  (cytosol)

8. S-Adenosyl-L-methionine carboxy-lyase (rxn00127), EC 4.1.1.50
   S-Adenosyl-L-methionine + H+ -> CO2 + S-Adenosylmethioninamine  (cytosol)

9. S-Adenosylmethioninamine:putrescine 3-aminopropyltransferase (rxn01406), EC 2.5.1.16
   Putrescine + S-Adenosylmethioninamine -> H+ + 5-Methylthioadenosine + Spermidine  (cytosol)

10. Methylthioadenosine methylthioribohydrolase (rxn01021), EC 3.2.2.16, 3.2.2.9
   H2O + 5-Methylthioadenosine <-> Adenine + 5-Methylthio-D-ribose  (cytosol)

11. S-Adenosyl-L-homocysteine homocysteinylribohydrolase (rxn00143), EC 3.2.2.9
   H2O + S-Adenosyl-homocysteine <-> Adenine + S-Ribosylhomocysteine  (cytosol)

12. 5'-Methylthioadenosine:orthophosphate (rxn01022), EC 2.4.2.28
   Phosphate + H+ + 5-Methylthioadenosine <-> Adenine + methylthioribose-1-phosphate  (cytosol)

13. 5-Methylthio-5-deoxy-D-ribose-1-phosphate ketol-isomerase (rxn03057), EC 5.3.1.23
   methylthioribose-1-phosphate <-> methylthioribulose-1-phosphate  (cytosol)

14. S-Methyl-5-thio-D-ribulose-1-phosphate hydro-lyase (rxn05104), EC 4.2.1.109
   methylthioribulose-1-phosphate -> H2O + 2,3-diketo5-methylthio-1-phosphopentane  (cytosol)

15. 2,3-diketo-5-methylthiopentyl-1-phosphate enolase (rxn05105), EC 3.1.3.77
   2,3-diketo5-methylthio-1-phosphopentane <-> H+ + 2-Hydroxy-3-keto-5-methylthiopentenyl-1-phosphate  (cytosol)

16. 2-hydroxy-3-keto-5-methylthiopentenyl-1-phosphate phophatase (rxn05106), EC 3.1.3.77
   H2O + 2-Hydroxy-3-keto-5-methylthiopentenyl-1-phosphate -> Phosphate + H+ + 1,2-dihydroxy-3-keto-5-methylthiopentene  (cytosol)

17. 1,2-dihydroxy-5-(methylthio)pent-1-en-3-one:oxygen oxidoreductase (rxn05092), EC 1.13.11.54
   O2 + 1,2-dihydroxy-3-keto-5-methylthiopentene -> Formate + H+ + 4-methylthio 2-oxobutyrate  (cytosol)

18. 2-keto-4-methylthiobutyrate transamination (rxn05108), EC 2.6.1.5, 2.6.1.57
   L-Glutamate + 4-methylthio 2-oxobutyrate <-> 2-Oxoglutarate + L-Methionine  (cytosol)

19. L-Cysteine:2-oxoglutarate aminotransferase (rxn00647), EC 2.6.1.3, 2.6.1.1
   2-Oxoglutarate + L-Cysteine <-> L-Glutamate + Mercaptopyruvate  (cytosol)

20. L-Cysteate:2-oxoglutarate aminotransferase (rxn01757), EC 2.6.1.1
   2-Oxoglutarate + L-Cysteate <-> L-Glutamate + 3-Sulfopyruvate  (cytosol)

21. 3-Sulfino-L-alanine:2-oxoglutarate aminotransferase (rxn01906), EC 2.6.1.1
   L-Glutamate + 3-Sulfinopyruvate -> 2-Oxoglutarate + 3-Sulfinoalanine  (cytosol)

22. S-Adenosylmethioninamine:putrescine 3-aminopropyltransferase (rxn02061), EC 2.5.1.16, 2.5.1.22
   Spermidine + S-Adenosylmethioninamine -> H+ + 5-Methylthioadenosine + Spermine  (cytosol)

23. S-Adenosyl-L-methionine:DNA (cytosine-5-)-methyltransferase (rxn06799), EC 2.1.1.37
   S-Adenosyl-L-methionine + DNA cytosine -> S-Adenosyl-homocysteine + H+ + DNA 5-methylcytosine  (cytosol)

24. L-Serine hydro-lyase (deaminating) (rxn00426), EC 4.3.1.17
   L-Serine <-> H2O + Dehydroalanine  (cytosol)

25. Acetyl-CoA:L-homoserine O-acetyltransferase (rxn01303), EC 2.3.1.31
   Acetyl-CoA + L-Homoserine -> CoA + O-Acetyl-L-homoserine  (cytosol)

26. O-Acetyl-L-homoserine acetate-lyase (adding methanethiol) (rxn06078), EC 2.5.1.49
   H2S2O3 + O-Acetyl-L-homoserine + trdrd -> Acetate + Sulfite + Homocysteine + trdox  (cytosol)

27. Succinyl-CoA:L-homoserine O-succinyltransferase (rxn01304), EC 2.3.1.46
   Succinyl-CoA + L-Homoserine -> CoA + O-Succinyl-L-homoserine  (cytosol)